One subsystem of 1261065.4 (emmamglass/Gardnerella_Pangenome), a genome-scale metabolic model of Gardnerella vaginalis JCP8070: 14 reactions and 9 genes.
The model file names no subsystems; reactions are grouped by the subsystem or pathway that their identifiers have in BiGG, VMH, KEGG or MetaCyc, so a group may be only a fragment of its pathway.
The model names genes by KEGG entries, such as lpil:LIP_0154. These are probably homologs, not this organism's own genes.

1. 5-Formyltetrahydrofolate Cyclo-Ligase, EC 6.3.3.2
   ATP + 5-Formyltetrahydrofolate → ADP + Phosphate + 5-10-Methenyltetrahydrofolate  (cytosol)
   Genes: lpil:LIP_0154

2. Methenyltetrahydrofolate Cyclohydrolase, EC 3.5.4.9
   H+ + 10-Formyltetrahydrofolate ⇌ 5-10-Methenyltetrahydrofolate + H2O  (cytosol)
   Genes: gvg:HMPREF0421_20985

3. Methylenetetrahydrofolate Dehydrogenase (Nadp+), EC 1.5.1.5
   NADPH + 5-10-Methenyltetrahydrofolate ⇌ NADP + 5-10-Methylenetetrahydrofolate  (cytosol)
   Genes: gvg:HMPREF0421_20985

4. 5-Methyltetrahydrofolate:Nad+ Oxidoreductase, EC 1.5.1.20
   NADH + H+ + 5-10-Methylenetetrahydrofolate ⇌ 5-Methyltetrahydrofolate + NAD  (cytosol)
   Genes: gvh:HMPREF9231_0818

5. 5,10-methylenetetrahydrofolate reductase (FADH)-(NADP), EC 1.5.1.20
   NADPH + H+ + 5-10-Methylenetetrahydrofolate ⇌ NADP + 5-Methyltetrahydrofolate  (cytosol)
   Genes: gvh:HMPREF9231_0818

6. N2-Formyl-N1-(5-phospho-D-ribosyl)glycinamide formyltransferase, EC 2.1.2.2
   N-Formyl-GAR + 2 H+ + Tetrahydrofolate ⇌ GAR + H2O + 5-10-Methenyltetrahydrofolate  (cytosol)
   Genes: gvg:HMPREF0421_20872

7. Formate--Tetrahydrofolate Ligase, EC 6.3.4.3
   Formate + Tetrahydrofolate + ATP ⇌ 10-Formyltetrahydrofolate + ADP + Phosphate  (cytosol)
   Genes: gvg:HMPREF0421_20275

8. 10-Formyltetrahydrofolate:L-methionyl-tRNA N-formyltransferase, EC 2.1.2.9
   L-Methionyl-tRNA + 10-Formyltetrahydrofolate ⇌ N-Formylmethionyl-tRNA + H+ + Tetrahydrofolate  (cytosol)
   Genes: gvg:HMPREF0421_20794 or exm:U719_10860 or tmr:Tmar_0918

9. 5,6,7,8-Tetrahydrofolate:Nadp+ Oxidoreductase, EC 1.5.1.3
   Folate + 2 NADPH + 2 H+ ⇌ 2 NADP + Tetrahydrofolate  (cytosol)
   Genes: gvg:HMPREF0421_20548

10. 5,6,7,8-tetrahydrofolate:NADP+ oxidoreductase, EC 1.5.1.3
   NADP + Tetrahydrofolate ⇌ NADPH + H+ + Dihydrofolate  (cytosol)
   Genes: gvg:HMPREF0421_20548

11. Dihydrofolate:NAD+ oxidoreductase, EC 1.5.1.3
   NAD + Dihydrofolate ⇌ NADH + H+ + Folate  (cytosol)
   Genes: gvg:HMPREF0421_20548

12. 5,6,7,8-Tetrahydrofolate:NAD+ oxidoreductase, EC 1.5.1.3
   2 NAD + Tetrahydrofolate ⇌ 2 NADH + 2 H+ + Folate  (cytosol)
   Genes: gvg:HMPREF0421_20548

13. Dihydrofolate:NADP+ oxidoreductase, EC 1.5.1.3
   NADP + Dihydrofolate ⇌ NADPH + H+ + Folate  (cytosol)
   Genes: gvg:HMPREF0421_20548

14. 5,6,7,8-Tetrahydrofolate:NAD+ oxidoreductase, EC 1.5.1.3
   NADH + H+ + Dihydrofolate ⇌ NAD + Tetrahydrofolate  (cytosol)
   Genes: gvg:HMPREF0421_20548

Subsystem: One carbon pool by folate